Thiamine metabolism in Shewanella baltica
Subsystem of Shewanella_baltica_S15_bc12__testmultiplegenomes_RAST_fbamodel_SEED_model (TheMEMOLab/SalmonMicrobialGenomeAtlas_SMGA), a genome-scale metabolic model of Shewanella baltica. It holds 7 reactions and 4 genes.
The model file names no subsystems; reactions are grouped by the subsystem or pathway that their identifiers have in BiGG, VMH, KEGG or MetaCyc, so a group may be only a fragment of its pathway.

- ATP + Toxopyrimidine => ADP + H+ + 4-Amino-5-phosphomethyl-2-methylpyrimidine in the cytosol_0. ATP:4-amino-5-hydroxymethyl-2-methylpyrimidine 5-phosphotransferase (EC 2.7.1.49), encoded by Shewanella_baltica_S15_bc12__testmultiplegenomes.RAST.CDS.2416.
- ATP + H+ + 4-Amino-5-phosphomethyl-2-methylpyrimidine => ADP + 4-Amino-2-methyl-5-diphosphomethylpyrimidine in the cytosol_0. ATP:4-amino-2-methyl-5-phosphomethylpyrimidine phosphotransferase (EC 2.7.4.7), encoded by Shewanella_baltica_S15_bc12__testmultiplegenomes.RAST.CDS.2416.
- 4-Methyl-5--2-phosphoethyl-thiazole + 4-Amino-2-methyl-5-diphosphomethylpyrimidine => PPi + Thiamine phosphate in the cytosol_0. 2 methyl 4 amino 5 hydroxymethylpyrimidine diphosphate 4 methyl 5 2 phosphoethyl thiazole 2 methyl 4 aminopyridine 5 methenyltransferase (EC 2.5.1.3), encoded by Shewanella_baltica_S15_bc12__testmultiplegenomes.RAST.CDS.2416.
- ATP + H+ + Thiamine phosphate => ADP + TPP in the cytosol_0. ATP:thiamin-phosphate phosphotransferase (EC 2.7.4.16), encoded by Shewanella_baltica_S15_bc12__testmultiplegenomes.RAST.CDS.1163.
- 2 H+ + 4-Amino-2-methyl-5-diphosphomethylpyrimidine + 2-(2-Carboxy-4-methylthiazol-5-yl)ethyl phosphate => CO2 + PPi + Thiamine phosphate in the cytosol_0. thiamine phosphate diphosphorylase (EC 2.5.1.3), encoded by Shewanella_baltica_S15_bc12__testmultiplegenomes.RAST.CDS.2416.
- S-Adenosyl-L-methionine + AIR <=> Formate + L-Methionine + H+ + CO + 4-Amino-5-phosphomethyl-2-methylpyrimidine + 5'-Deoxyadenosine in the cytosol_0. thiC gene name (EC 4.1.99.17), encoded by Shewanella_baltica_S15_bc12__testmultiplegenomes.RAST.CDS.2417.
- Pyruvate + H+ + Glyceraldehyde3-phosphate => CO2 + 1-deoxy-D-xylulose5-phosphate in the cytosol_0. 1-Deoxy-D-xylulose-5-phosphate pyruvate-lyase (carboxylating) (EC 2.2.1.7), encoded by Shewanella_baltica_S15_bc12__testmultiplegenomes.RAST.CDS.1345.

Genes: Shewanella_baltica_S15_bc12__testmultiplegenomes.RAST.CDS.2416, Shewanella_baltica_S15_bc12__testmultiplegenomes.RAST.CDS.1345, Shewanella_baltica_S15_bc12__testmultiplegenomes.RAST.CDS.1163, Shewanella_baltica_S15_bc12__testmultiplegenomes.RAST.CDS.2417